Cardiolipin Biosynthesis CL(18:2(9Z,12Z)/18:2(9Z,12Z)/18:3(6Z,9Z,12Z)/22:1(13Z)) (SMP0081916, PW082932)

Organism: Arabidopsis thaliana
Category: Metabolic

Description
Cardiolipin (CL) is an important component of the inner mitochondrial membrane, and it is essential for the optimal function of numerous enzymes that are involved in mitochondrial energy metabolism (Wikipedia). Cardiolipin biosynthesis occurs mainly in the mitochondria. All membrane-localized enzymes are coloured dark green in the image. First, dihydroxyacetone phosphate (or glycerone phosphate) from glycolysis is used by the chloroplastic enzyme glycerol-3-phosphate dehydrogenase [NAD(+)] to synthesize sn-glycerol 3-phosphate. Second, the mitochondrial enzyme glycerol-3-phosphate acyltransferase esterifies an acyl-group to the sn-1 position of sn-glycerol 3-phosphate to form 1-acyl-sn-glycerol 3-phosphate (lysophosphatidic acid or LPA). Third, the enzyme 1-acyl-sn-glycerol-3-phosphate acyltransferase converts LPA into phosphatidic acid (PA or 1,2-diacyl-sn-glycerol 3-phosphate) by esterifying an acyl-group to the sn-2 position of the glycerol backbone. PA is then transferred to the inner mitochondrial membrane to continue cardiolipin synthesis. Fourth, magnesium-dependent phosphatidate cytidylyltransferase catalyzes the conversion of PA into CDP-diacylglycerol. Fifth, CDP-diacylglycerol--glycerol-3-phosphate 3-phosphatidyltransferase synthesizes phosphatidylglycerophosphate (PGP). Sixth, phosphatidylglycerophosphatase and protein-tyrosine phosphatase dephosphorylates PGP to form phosphatidylglycerol (PG). Last, cardiolipin synthase catalyzes the synthesis of cardiolipin by transferring a phosphatidyl group from a second CDP-diacylglycerol to PG. It requires a divalent metal cation cofactor.

Reactions
1. NADH + Dihydroxyacetone phosphate + Hydrogen Ion => NAD + Glycerol 3-phosphate; enzyme: Glycerol-3-phosphate dehydrogenase [NAD(+)], chloroplastic (DHAPRD)
2. Linoleoyl-CoA + Glycerol 3-phosphate => Coenzyme A + LPA(18:2(9Z,12Z)/0:0); enzyme: glycerol-3-phosphate acyltransferase 1 (GPAT1)
3. Linoleoyl-CoA + LPA(18:2(9Z,12Z)/0:0) => Coenzyme A + PA(18:2(9Z,12Z)/18:2(9Z,12Z)); enzyme: 1-acyl-sn-glycerol-3-phosphate acyltransferase 3 (LPAT3)
4. Transport: PA(18:2(9Z,12Z)/18:2(9Z,12Z)) [Mitochondrial Outer Membrane] => PA(18:2(9Z,12Z)/18:2(9Z,12Z)) [Mitochondrial Inner Membrane]
5. Cytidine triphosphate + PA(18:2(9Z,12Z)/18:2(9Z,12Z)) => CDP-DG(18:2(9Z,12Z)/18:2(9Z,12Z)) + Pyrophosphate; enzyme: Phosphatidate cytidylyltransferase 1 (CDS1); EC 2.7.7.41
6. CDP-DG(18:2(9Z,12Z)/18:2(9Z,12Z)) + Glycerol 3-phosphate => Cytidine monophosphate + PGP(18:2(9Z,12Z)/18:2(9Z,12Z)); enzyme: CDP-diacylglycerol--glycerol-3-phosphate 3-phosphatidyltransferase 1, chloroplastic (PGP1); EC 2.7.8.5
7. Water + PGP(18:2(9Z,12Z)/18:2(9Z,12Z)) => Phosphate + PG(18:2(9Z,12Z)/18:2(9Z,12Z)); enzyme: Putative dual specificity protein phosphatase DSP8 (AT2G35680)
8. CDP-DG(18:3(6Z,9Z,12Z)/22:1(13Z)) + PG(18:2(9Z,12Z)/18:2(9Z,12Z)) => Cytidine monophosphate + CL(18:2(9Z,12Z)/18:2(9Z,12Z)/18:3(6Z,9Z,12Z)/22:1(13Z)); enzyme: Cardiolipin synthase (CMP-forming), mitochondrial (CLS)

Linked pathways
Glycolysis via Dihydroxyacetone phosphate

Proteins
Cardiolipin synthase (CMP-forming), mitochondrial (CLS, Q93YW7); Phosphatidate cytidylyltransferase 1 (CDS1, O04928); 1-acyl-sn-glycerol-3-phosphate acyltransferase 3 (LPAT3, Q9SYC8); Putative dual specificity protein phosphatase DSP8 (AT2G35680, Q9ZQP1); glycerol-3-phosphate acyltransferase 1 (GPAT1, Q9SHJ5); CDP-diacylglycerol--glycerol-3-phosphate 3-phosphatidyltransferase 1, chloroplastic (PGP1, O80952); Glycerol-3-phosphate dehydrogenase [NAD(+)] 1, chloroplastic (DHAPRD, Q9SCX9)

Metabolites
CDP-DG(18:2(9Z,12Z)/18:2(9Z,12Z)); CDP-DG(18:3(6Z,9Z,12Z)/22:1(13Z)); CL(18:2(9Z,12Z)/18:2(9Z,12Z)/18:3(6Z,9Z,12Z)/22:1(13Z)); Coenzyme A; Cytidine monophosphate; Cytidine triphosphate; Dihydroxyacetone phosphate; Glycerol 3-phosphate; Hydrogen Ion; LPA(18:2(9Z,12Z)/0:0); Linoleoyl-CoA; NAD; NADH; PA(18:2(9Z,12Z)/18:2(9Z,12Z)); PG(18:2(9Z,12Z)/18:2(9Z,12Z)); PGP(18:2(9Z,12Z)/18:2(9Z,12Z)); Phosphate; Pyrophosphate; Water